Cardiolipin Biosynthesis CL(14:0/14:0/14:0/20:4(5Z,8Z,11Z,14Z)) (SMP0082686, PW083704)

Organism: Caenorhabditis elegans
Category: Metabolic

Description:
Cardiolipin (CL) is an important component of the inner mitochondrial membrane where it constitutes about 20% of the total lipid composition. It is essential for the optimal function of numerous enzymes that are involved in mitochondrial energy metabolism (Wikipedia). Cardiolipin biosynthesis occurs mainly in the mitochondria, but there also exists an alternative synthesis route for CDP-diacylglycerol that takes place in the endoplasmic reticulum. This second route may supplement this pathway. All membrane-localized enzymes are coloured dark green in the image. First, dihydroxyacetone phosphate (or glycerone phosphate) from glycolysis is used by the cytosolic enzyme glycerol-3-phosphate dehydrogenase [NAD(+)] to synthesize sn-glycerol 3-phosphate. Second, the mitochondrial outer membrane enzyme glycerol-3-phosphate acyltransferase esterifies an acyl-group to the sn-1 position of sn-glycerol 3-phosphate to form 1-acyl-sn-glycerol 3-phosphate (lysophosphatidic acid or LPA). Third, the enzyme 1-acyl-sn-glycerol-3-phosphate acyltransferase converts LPA into phosphatidic acid (PA or 1,2-diacyl-sn-glycerol 3-phosphate) by esterifying an acyl-group to the sn-2 position of the glycerol backbone. PA is then transferred to the inner mitochondrial membrane to continue cardiolipin synthesis. Fourth, magnesium-dependent phosphatidate cytidylyltransferase catalyzes the conversion of PA into CDP-diacylglycerol. Fifth, CDP-diacylglycerol--glycerol-3-phosphate 3-phosphatidyltransferase synthesizes phosphatidylglycerophosphate (PGP). Sixth, phosphatidylglycerophosphatase and protein-tyrosine phosphatase dephosphorylates PGP to form phosphatidylglycerol (PG). Last, cardiolipin synthase catalyzes the synthesis of cardiolipin by transferring a phosphatidyl group from a second CDP-diacylglycerol to PG.

Reactions and transport:
1. NADH + Dihydroxyacetone phosphate + Hydrogen Ion => NAD + Glycerol 3-phosphate; enzyme: Glycerol-3-phosphate dehydrogenase [NAD(+)], cytoplasmic (gpdh-2)
2. Tetradecanoyl-CoA + Glycerol 3-phosphate => Coenzyme A + LPA(14:0/0:0); enzyme: Probable glycerol-3-phosphate acyltransferase, mitochondrial (acl-6)
3. LPA(14:0/0:0) + Tetradecanoyl-CoA => Coenzyme A + PA(14:0/14:0); enzyme: Putative 1-acyl-sn-glycerol-3-phosphate acyltransferase acl-1 (acl-1)
4. Transport: PA(14:0/14:0) [Mitochondrial Outer Membrane] => PA(14:0/14:0) [Mitochondrial Inner Membrane]
5. PA(14:0/14:0) + Cytidine triphosphate => CDP-DG(14:0/14:0) + Pyrophosphate; enzyme: Phosphatidate cytidylyltransferase (cdgs-1); EC 2.7.7.41
6. CDP-DG(14:0/14:0) + Glycerol 3-phosphate => Cytidine monophosphate + PGP(14:0/14:0); enzyme: CDP-diacylglycerol--glycerol-3-phosphate 3-phosphatidyltransferase (pgs-1); EC 2.7.8.5
7. Water + PGP(14:0/14:0) => PG(14:0/14:0) + Phosphate; enzyme: Uncharacterized protein (F13D11.3)
8. PG(14:0/14:0) + CDP-DG(14:0/20:4(5Z,8Z,11Z,14Z)) => Cytidine monophosphate + CL(14:0/14:0/14:0/20:4(5Z,8Z,11Z,14Z)); enzyme: Probable cardiolipin synthase (CMP-forming) (crls-1)

Linked pathways:
Glycolysis via Dihydroxyacetone phosphate

Proteins:
Probable glycerol-3-phosphate dehydrogenase 2 (gpdh-2, P34517); Probable cardiolipin synthase (CMP-forming) (crls-1, O01916); Uncharacterized protein (F13D11.3, Q19388); CDP-diacylglycerol--glycerol-3-phosphate 3-phosphatidyltransferase (pgs-1, Q9BL79); Phosphatidate cytidylyltransferase (cdgs-1, P53439); Putative 1-acyl-sn-glycerol-3-phosphate acyltransferase acl-1 (acl-1, Q93841); Probable glycerol-3-phosphate acyltransferase, mitochondrial (acl-6, Q22949)

Metabolites:
CDP-DG(14:0/14:0); CDP-DG(14:0/20:4(5Z,8Z,11Z,14Z)); CL(14:0/14:0/14:0/20:4(5Z,8Z,11Z,14Z)); Coenzyme A; Cytidine monophosphate; Cytidine triphosphate; Dihydroxyacetone phosphate; Glycerol 3-phosphate; Hydrogen Ion; LPA(14:0/0:0); NAD; NADH; PA(14:0/14:0); PG(14:0/14:0); PGP(14:0/14:0); Phosphate; Pyrophosphate; Tetradecanoyl-CoA; Water